AGORA2 Escherichia coli O157 H7 str EC4115: Histidine metabolism
Organism: Escherichia coli O157 H7 str EC4115
13 reactions and 10 genes.

reaction | equation | compartment | EC | gene rule | PMID
ATPPRT: ATP phosphoribosyltransferase | ATP + 5-Phospho-alpha-D-ribose 1-diphosphate -> Diphosphate + 1-(5-Phosphoribosyl)-ATP | cytosol | 2.4.2.17 | 444450.8.2957_1.peg | -
PRATPP: phosphoribosyl-ATP pyrophosphatase | H2O + 1-(5-Phosphoribosyl)-ATP -> H+ + Diphosphate + 1-(5-Phosphoribosyl)-AMP | cytosol | 3.6.1.31 | 444450.8.2964_5_4.peg | -
PRAMPC: phosphoribosyl-AMP cyclohydrolase | H2O + 1-(5-Phosphoribosyl)-AMP -> 1-(5-Phosphoribosyl)-5-[(5-phosphoribosylamino)methylideneamino]imidazole-4-carboxamide | cytosol | 3.5.4.19 | 444450.8.2964_5_4.peg | -
PRMICI: 1-(5-phosphoribosyl)-5-[(5-phosphoribosylamino)methylideneamino)imidazole-4-carboxamide isomerase | 1-(5-Phosphoribosyl)-5-[(5-phosphoribosylamino)methylideneamino]imidazole-4-carboxamide <-> 5-[(5-phospho-1-deoxyribulos-1-ylamino)methylideneamino]-1-(5-phosphoribosyl)imidazole-4-carboxamide | cytosol | 5.3.1.16 | 444450.8.2962_6.peg | -
IG3PS: Imidazole-glycerol-3-phosphate synthase | L-glutamine + 5-[(5-phospho-1-deoxyribulos-1-ylamino)methylideneamino]-1-(5-phosphoribosyl)imidazole-4-carboxamide -> 5-Amino-1-(5-Phospho-D-ribosyl)imidazole-4-carboxamide + D-erythro-1-(Imidazol-4-yl)glycerol 3-phosphate + L-glutamate + H+ | cytosol | 2.4.2.- | 444450.8.2961_7.peg | -
IGPDH: imidazoleglycerol-phosphate dehydratase | D-erythro-1-(Imidazol-4-yl)glycerol 3-phosphate -> H2O + 3-(Imidazol-4-yl)-2-oxopropyl phosphate | cytosol | 4.2.1.19 | 444450.8.2960_11_8.peg | -
HSTPTr: Histidinol-phosphate aminotransferase (EC 2.6.1.9) | 2-Oxoglutarate + L-Histidinol phosphate <-> L-glutamate + 3-(Imidazol-4-yl)-2-oxopropyl phosphate | cytosol | 2.6.1.9 | 444450.8.2959_9.peg | -
HISTP: histidinol-phosphatase | H2O + L-Histidinol phosphate -> L-Histidinol + phosphate | cytosol | 3.1.3.15 | 444450.8.2960_11_8.peg | -
HISTD: histidinol dehydrogenase | H2O + L-Histidinol + 2 NAD+ -> 3 H+ + L-histidine + 2 NADH | cytosol | 1.1.1.23 | 444450.8.2958_15.peg | -
HISD: Histidase | L-histidine -> Ammonium + Urocanate | cytosol | 4.3.1.3 | ECH74115_RS30325 | -
HISTDOX: L-histidinol:NAD+ oxidoreductase | L-Histidinol + NAD+ <-> H+ + L-Histidinal + NADH | cytosol | - | ECH74115_RS14965 | -
HISTLOX: L-histidinal:NAD+ oxidoreductase | H2O + L-Histidinal + NAD+ -> 2 H+ + L-histidine + NADH | cytosol | - | ECH74115_RS14965 | -
INHINDH: iad[c] amidohydrolase | H2O + Indole-3-acetamide -> indole-3-acetate + Ammonium | cytosol | 3.5.1.4 | ECH74115_RS01840 | -

Genes: 444450.8.2957_1.peg, ECH74115_RS30325, 444450.8.2958_15.peg, ECH74115_RS14965, 444450.8.2960_11_8.peg, 444450.8.2959_9.peg, 444450.8.2961_7.peg, ECH74115_RS01840, 444450.8.2964_5_4.peg, 444450.8.2962_6.peg